Pathway: Cysteine and methionine metabolism - Burkholderia thailandensis 2002721723
KEGG pathway btq00270
Organism: Burkholderia thailandensis 2002721723 (Prokaryotes > Bacteria > Betaproteobacteria > Burkholderia)
Genes are placed on KEGG's reference pathway by orthology. The organism may not use every step.
Class: Metabolism > Amino acid metabolism

[Methionine biosynthesis, aspartate => homoserine => methionine (module M00017, partly present)]
1) L-Aspartate => 4-Phospho-L-aspartate. ATP + L-Aspartate <=> ADP + 4-Phospho-L-aspartate (R00480, EC 2.7.2.4). Catalysed by aspartate kinase: BTQ_1965.
2) 4-Phospho-L-aspartate => L-Aspartate 4-semialdehyde. L-Aspartate 4-semialdehyde + Orthophosphate + NADP+ <=> 4-Phospho-L-aspartate + NADPH + H+ (R02291, EC 1.2.1.11). Catalysed by aspartate-semialdehyde dehydrogenase: asd (BTQ_3967).
3) L-Aspartate 4-semialdehyde <=> L-Homoserine. L-Homoserine + NAD+ <=> L-Aspartate 4-semialdehyde + NADH + H+ (R01773, EC 1.1.1.3). Catalysed by homoserine dehydrogenase: BTQ_1720. Alternatively: L-Homoserine + NADP+ <=> L-Aspartate 4-semialdehyde + NADPH + H+ (R01775, EC 1.1.1.3). Catalysed by homoserine dehydrogenase: BTQ_1720.
4) L-Homoserine <=> O-Succinyl-L-homoserine. Succinyl-CoA + L-Homoserine <=> CoA + O-Succinyl-L-homoserine (R01777, EC 2.3.1.46). Catalysed by homoserine O-acetyltransferase/O-succinyltransferase: metX (BTQ_183).
5) O-Succinyl-L-homoserine => L-Cystathionine. Reaction R03260. No gene is listed for this step.
6) From the product of step 3: L-Homoserine => O-Phospho-L-homoserine. Reaction R01771. No gene is listed for this step.
7) O-Phospho-L-homoserine => L-Cystathionine. Reaction R13363. No gene is listed for this step.
8) L-Cystathionine => L-Homocysteine. L-Cystathionine + H2O <=> L-Homocysteine + Ammonia + Pyruvate (R01286, EC 4.4.1.13). Catalysed by cysteine-S-conjugate beta-lyase: metC (BTQ_1656).
9) L-Homocysteine => L-Methionine. 5-Methyltetrahydrofolate + L-Homocysteine <=> Tetrahydrofolate + L-Methionine (R00946, EC 2.1.1.13). Catalysed by 5-methyltetrahydrofolate--homocysteine methyltransferase: metH (BTQ_379), BTQ_380. Alternatively: 5-Methyltetrahydropteroyltri-L-glutamate + L-Homocysteine <=> Tetrahydropteroyltri-L-glutamate + L-Methionine (R04405, EC 2.1.1.14). Catalysed by 5-methyltetrahydropteroyltriglutamate--homocysteine methyltransferase: metE (BTQ_2314).

[Methionine degradation (module M00035, partly present)]
1) L-Methionine => S-Adenosyl-L-methionine. Orthophosphate + Diphosphate + S-Adenosyl-L-methionine <=> ATP + L-Methionine + H2O (R00177, EC 2.5.1.6). Catalysed by S-adenosylmethionine synthetase: metK (BTQ_199).
2) S-Adenosyl-L-methionine => S-Adenosyl-L-homocysteine. S-Adenosyl-L-methionine + DNA cytosine <=> S-Adenosyl-L-homocysteine + 5-Methylcytosine in DNA (R04858, EC 2.1.1.37). Catalysed by DNA (cytosine-5)-methyltransferase 1: BTQ_4647.
3) S-Adenosyl-L-homocysteine => L-Homocysteine. S-Adenosyl-L-homocysteine + H2O <=> Adenosine + L-Homocysteine (R00192, EC 3.13.2.1). Catalysed by adenosylhomocysteinase: ahcY (BTQ_3105).
4) L-Serine + L-Homocysteine => L-Cystathionine. Reaction R01290. No gene is listed for this step.

[Further reactions]
S-Adenosylmethioninamine => 5'-Methylthioadenosine. S-Adenosylmethioninamine + Putrescine <=> 5'-Methylthioadenosine + Spermidine (R01920, EC 2.5.1.16). Catalysed by spermidine synthase: BTQ_2737, BTQ_4541.
5'-Methylthioadenosine => 5-Methylthio-D-ribose. 5'-Methylthioadenosine + H2O <=> Adenine + 5-Methylthio-D-ribose (R01401, EC 3.2.2.9). Catalysed by adenosylhomocysteine nucleosidase: mtnN (BTQ_1393).
5'-Methylthioadenosine => S-Methyl-5-thio-D-ribose 1-phosphate. 5'-Methylthioadenosine + Orthophosphate <=> Adenine + S-Methyl-5-thio-D-ribose 1-phosphate (R01402, EC 2.4.2.28). Catalysed by purine-nucleoside/S-methyl-5'-thioadenosine phosphorylase / adenosine deaminase: BTQ_1665.
4-Methylthio-2-oxobutanoic acid => L-Methionine. 4-Methylthio-2-oxobutanoic acid + L-Glutamate <=> L-Methionine + 2-Oxoglutarate (R07396, EC 2.6.1.57). Catalysed by aromatic-amino-acid transaminase: tyrB (BTQ_4880), BTQ_5315, tyrB (BTQ_5568).
S-Adenosyl-L-homocysteine => S-Ribosyl-L-homocysteine. S-Adenosyl-L-homocysteine + H2O <=> S-Ribosyl-L-homocysteine + Adenine (R00194, EC 3.2.2.9). Catalysed by adenosylhomocysteine nucleosidase: mtnN.
L-Serine <=> O-Acetyl-L-serine. L-Serine + Acetyl-CoA <=> O-Acetyl-L-serine + CoA (R00586, EC 2.3.1.30). Catalysed by serine O-acetyltransferase: BTQ_3330, cysE (BTQ_1974).
L-Methionine => Methanethiol. L-Methionine + H2O <=> Methanethiol + Ammonia + 2-Oxobutanoate (R00654, EC 4.4.1.11). Catalysed by methionine-gamma-lyase: BTQ_4771.
Methanethiol => L-Methionine. O-Acetyl-L-homoserine + Methanethiol <=> L-Methionine + Acetate (R00651, EC 2.5.1.49). Catalysed by O-acetylhomoserine (thiol)-lyase: BTQ_5482.
S-Adenosyl-L-methionine => N-Acyl-L-homoserine lactone + 5'-Methylthioadenosine. Acyl-[acyl-carrier protein] + S-Adenosyl-L-methionine <=> Acyl-carrier protein + 5'-Methylthioadenosine + N-Acyl-L-homoserine lactone (R08940, EC 2.3.1.184). Catalysed by acyl homoserine lactone synthase: BTQ_4799, BTQ_4512; acyl homoserine lactone synthase: BTQ_4090.
L-Homoserine => O-Acetyl-L-homoserine. Acetyl-CoA + L-Homoserine <=> CoA + O-Acetyl-L-homoserine (R01776, EC 2.3.1.31). Catalysed by homoserine O-acetyltransferase/O-succinyltransferase: metX.
O-Acetyl-L-homoserine => L-Homocysteine. O-Acetyl-L-homoserine + Hydrogen sulfide <=> L-Homocysteine + Acetate (R01287, EC 2.5.1.49). Catalysed by O-acetylhomoserine (thiol)-lyase: BTQ_5482.
O-Acetyl-L-homoserine => L-Homocysteine. O-Acetyl-L-homoserine + Thiosulfate + Thioredoxin + H+ <=> L-Homocysteine + Sulfite + Thioredoxin disulfide + Acetate (R02026). Catalysed by O-acetylhomoserine (thiol)-lyase: BTQ_5482.
2-Oxobutanoate <=> (S)-2-Aminobutanoate. (S)-2-Aminobutanoate + 2-Oxoglutarate <=> 2-Oxobutanoate + L-Glutamate (R10991, EC 2.6.1.42). Catalysed by branched-chain amino acid aminotransferase: ilvE (BTQ_678), ilvE (BTQ_3861).
(S)-2-Aminobutanoate => gamma-L-Glutamyl-L-2-aminobutyrate. ATP + L-Glutamate + (S)-2-Aminobutanoate <=> ADP + Orthophosphate + gamma-L-Glutamyl-L-2-aminobutyrate (R10993, EC 6.3.2.2). Catalysed by glutamate---cysteine ligase: gshA (BTQ_430), gshA (BTQ_107).
gamma-L-Glutamyl-L-2-aminobutyrate => Ophthalmate. ATP + gamma-L-Glutamyl-L-2-aminobutyrate + Glycine <=> ADP + Orthophosphate + Ophthalmate (R10994, EC 6.3.2.3). Catalysed by glutathione synthase: gshB (BTQ_431).
O-Succinyl-L-homoserine => L-Homocysteine. O-Succinyl-L-homoserine + Hydrogen sulfide <=> L-Homocysteine + Succinate (R01288, EC 2.5.1.-). Catalysed by O-succinylhomoserine sulfhydrylase: metZ (BTQ_3979).
L-Cysteine <=> Pyruvate. L-Cysteine + H2O <=> Hydrogen sulfide + Pyruvate + Ammonia (R00782, EC 4.4.1.13). Catalysed by cysteine-S-conjugate beta-lyase: metC.
Mercaptopyruvate => Pyruvate. Mercaptopyruvate + Thioredoxin <=> Hydrogen sulfide + Pyruvate + Thioredoxin disulfide (R03105, EC 2.8.1.2). Catalysed by thiosulfate/3-mercaptopyruvate sulfurtransferase: BTQ_3903.
L-Cysteine <=> D-Cysteine (R00903, EC 5.1.1.10). Catalysed by amino-acid racemase: BTQ_4440.
D-Cysteine => Pyruvate. D-Cysteine + H2O <=> Hydrogen sulfide + Ammonia + Pyruvate (R01874, EC 4.4.1.15). Catalysed by D-cysteine desulfhydrase: BTQ_4501.
L-Cystine => Thiocysteine. L-Cystine + H2O <=> Pyruvate + Ammonia + Thiocysteine (R02408, EC 4.4.1.13). Catalysed by cysteine-S-conjugate beta-lyase: metC.
L-Serine => Dehydroalanine. L-Serine <=> Dehydroalanine + H2O (R00590, EC 4.3.1.17). Catalysed by L-serine dehydratase: BTQ_4289, BTQ_3191.
O-Phospho-L-serine <=> 3-Phosphonooxypyruvate. O-Phospho-L-serine + 2-Oxoglutarate <=> 3-Phosphonooxypyruvate + L-Glutamate (R04173, EC 2.6.1.52). Catalysed by phosphoserine aminotransferase: serC (BTQ_2286), serC (BTQ_1944).
3-Phosphonooxypyruvate <=> 3-Phospho-D-glycerate. 3-Phospho-D-glycerate + NAD+ <=> 3-Phosphonooxypyruvate + NADH + H+ (R01513, EC 1.1.1.95). Catalysed by D-3-phosphoglycerate dehydrogenase / 2-oxoglutarate reductase: BTQ_4277, BTQ_148, BTQ_1133.
1-Aminocyclopropane-1-carboxylate => 2-Oxobutanoate. 1-Aminocyclopropane-1-carboxylate + H2O <=> 2-Oxobutanoate + Ammonia (R00997, EC 3.5.99.7). Catalysed by 1-aminocyclopropane-1-carboxylate deaminase: BTQ_4390.
O-Acetyl-L-serine => S-Sulfo-L-cysteine. O-Acetyl-L-serine + Thiosulfate <=> S-Sulfo-L-cysteine + Acetate (R03132, EC 2.5.1.144). Catalysed by S-sulfo-L-cysteine synthase (O-acetyl-L-serine-dependent): cysM (BTQ_2274).
L-Methionine S-oxide => L-Methionine. L-Methionine + Thioredoxin disulfide + H2O <=> L-Methionine S-oxide + Thioredoxin (R02025, EC 1.8.4.14). Catalysed by L-methionine (R)-S-oxide reductase: BTQ_2174.
(2R)-3-Sulfolactate <=> 3-Sulfopyruvate. (2R)-3-Sulfolactate + NAD+ <=> 3-Sulfopyruvate + NADH + H+ (R07136, EC 1.1.1.37). Catalysed by malate dehydrogenase: mdh (BTQ_3950), mdh (BTQ_4904).
